Path2Models BMID000000141631: Cysteine and methionine metabolism
Organism: Rhizobium etli (strain CFN 42 / ATCC 51251)
42 reactions and 48 genes.
The model assigns no subsystems; reactions are grouped by the KEGG pathway of their KEGG reaction, so a group may be only a fragment of its pathway. Arrows are two-way because the pipeline did not curate directions.

1. ATP:L-aspartate 4-phosphotransferase, EC 2.7.2.4
   ATP + L-aspartate(1-) <-> 4-phosphonato-L-aspartic acid(2-) + ADP  (intracellular)
   Genes: RHE_CH03758 or MetaCyc_GJJ0_3776_MONOMER
   KEGG R00480

2. L-Aspartate-4-semialdehyde:NADP+ oxidoreductase (phosphorylating), EC 1.2.1.11
   H(+) + 4-phosphonato-L-aspartic acid(2-) + NADPH <-> L-aspartate 4-semialdehyde + NADP(+) + phosphate  (intracellular)
   Genes: RHE_CH04100 or MetaCyc_GJJ0_4118_MONOMER
   KEGG R02291

3. L-Homoserine:NAD+ oxidoreductase, EC 1.1.1.3
   H(+) + NADH(2-) + L-aspartate 4-semialdehyde <-> L-homoserine zwitterion + NAD(+)  (intracellular)
   Genes: RHE_CH01878
   KEGG R01773

4. L-homoserine:NADP+ oxidoreductase, EC 1.1.1.3
   H(+) + L-aspartate 4-semialdehyde + NADPH <-> L-homoserine zwitterion + NADP(+)  (intracellular)
   Genes: RHE_CH01878 or MetaCyc_GJJ0_1889_MONOMER
   KEGG R01775

5. Succinyl-CoA:L-homoserine O-succinyltransferase, EC 2.3.1.46
   CoA + O-succinyl-L-homoserinate(1-) <-> L-homoserine zwitterion + succinyl-CoA(5-)  (intracellular)
   Genes: RHE_CH04033
   KEGG R01777

6. Acetyl-CoA:L-homoserine O-acetyltransferase, EC 2.3.1.31
   CoA + O-acetyl-L-homoserine zwitterion <-> acetyl-CoA(4-) + L-homoserine zwitterion  (intracellular)
   KEGG R01776

7. acetyl-CoA:L-serine O-acetyltransferase, EC 2.3.1.30
   CoA + O-acetyl-L-serine zwitterion <-> acetyl-CoA(4-) + L-serine  (intracellular)
   Genes: RHE_CH01903 or RHE_CH03627 or MetaCyc_GJJ0_1914_MONOMER or MetaCyc_GJJ0_3644_MONOMER
   KEGG R00586

8. L-Serine hydro-lyase, EC 4.3.1.17
   2-aminoacrylic acid + H2O <-> L-serine  (intracellular)
   Genes: RHE_CH02214
   KEGG R00590

9. L-serine hydro-lyase (adding homocysteine; L-cystathionine-forming), EC 4.2.1.22
   H2O + L-cystathionine dizwitterion <-> homocysteine zwitterion + L-serine  (intracellular)
   Genes: MetaCyc_GJJ0_1786_MONOMER
   KEGG R01290

10. O4-succinyl-L-homoserine:hydrogen sulfide S-(3-amino-3-carboxypropyl)transferase, EC 2.5.1.-, 2.5.1.48, 4.2.99.9
   O-succinyl-L-homoserinate(1-) + hydrogen sulfide <-> homocysteine zwitterion + succinate(2-)  (intracellular)
   Genes: RHE_CH00522 or RHE_PE00244
   KEGG R01288

11. 5-Methyltetrahydrofolate:L-homocysteine S-methyltransferase, EC 2.1.1.13, 2.1.1.14
   L-methionine zwitterion + (6S)-5,6,7,8-tetrahydrofolate <-> homocysteine zwitterion + 5-methyltetrahydrofolate(2-)  (intracellular)
   Genes: RHE_CH02901 or RHE_PC00163 or MetaCyc_GJJ0_2914_MONOMER
   KEGG R00946

12. L-cystathionine L-homocysteine-lyase (deaminating; pyruvate-forming), EC 4.4.1.8
   H2O + L-cystathionine dizwitterion <-> homocysteine zwitterion + NH4(+) + pyruvate  (intracellular)
   Genes: RHE_CH01899 or MetaCyc_GJJ0_1910_MONOMER
   KEGG R01286

13. S-Adenosyl-L-homocysteine hydrolase, EC 3.3.1.1
   S-adenosyl-L-homocysteine + H2O <-> homocysteine zwitterion + adenosine  (intracellular)
   Genes: RHE_CH00031 or MetaCyc_GJJ0_31_MONOMER
   KEGG R00192

14. S-Adenosyl-L-methionine:L-homocysteine S-methyltransferase, EC 2.1.1.-, 2.1.1.10
   H(+) + S-adenosyl-L-homocysteine + L-methionine zwitterion <-> homocysteine zwitterion + S-adenosyl-L-methionine  (intracellular)
   Genes: RHE_PC00163 or RHE_CH02901
   KEGG R00650

15. ATP:L-methionine S-adenosyltransferase, EC 2.5.1.6
   H2O + ATP + L-methionine zwitterion <-> diphosphate(3-) + S-adenosyl-L-methionine + phosphate  (intracellular)
   Genes: RHE_CH00370 or MetaCyc_GJJ0_372_MONOMER
   KEGG R00177

16. S-Adenosyl-L-methionine:DNA (cytosine-5-)-methyltransferase, EC 2.1.1.37
   H(+) + a DNA 5-methylcytosine + S-adenosyl-L-homocysteine <-> DNA-Cytosines + S-adenosyl-L-methionine  (intracellular)
   Genes: RHE_PF00108 or MetaCyc_GJJ0_5958_MONOMER or MetaCyc_GJJ0_1492_MONOMER or MetaCyc_GJJ0_4252_MONOMER
   KEGG R04858

17. O-acetyl-L-homoserine acetate-lyase (L-homocysteine forming), EC 2.5.1.49
   H(+) + thioredoxin + trioxidosulfanidosulfate(1-) + O-acetyl-L-homoserine zwitterion <-> homocysteine zwitterion + thioredoxin disulfide + acetate + HSO(3)(-)  (intracellular)
   Genes: RHE_PE00244 or RHE_CH01577
   KEGG R02026

18. O3-acetyl-L-serine:hydrogen-sulfide 2-amino-2-carboxyethyltransferase, EC 2.5.1.47, 2.5.1.49, 2.5.1.65, 4.2.99.8
   acetate + L-cysteine zwitterion <-> O-acetyl-L-serine zwitterion + hydrogen sulfide  (intracellular)
   Genes: RHE_CH00325 or RHE_CH01775 or MetaCyc_GJJ0_327_MONOMER
   KEGG R00897

19. O3-Acetyl-L-serine acetate-lyase (adding hydrogen sulfide), EC 2.5.1.47, 2.5.1.48
   H(+) + S-sulfo-L-cysteine + acetate <-> trioxidosulfanidosulfate(1-) + O-acetyl-L-serine zwitterion  (intracellular)
   Genes: MetaCyc_GJJ0_327_MONOMER
   KEGG R03132

20. 3-Mercaptopyruvate:cyanide sulfurtransferase, EC 2.8.1.2
   pyruvate + trioxidosulfanidosulfate(1-) <-> 3-mercaptopyruvate + HSO(3)(-)  (intracellular)
   Genes: RHE_CH01773
   KEGG R03105

21. L-cysteine:2-oxoglutarate aminotransferase, EC 2.6.1.1
   2-oxoglutarate + L-cysteine zwitterion <-> 3-mercaptopyruvate + glutamate(1-)  (intracellular)
   Genes: RHE_CH02998 or RHE_PC00186
   KEGG R00896

22. L-Cysteine:2-oxoglutarate aminotransferase, EC 2.6.1.1, 2.6.1.3
   2-oxoglutarate + L-cysteine zwitterion <-> 3-mercaptopyruvate + L-glutamate  (intracellular)
   Genes: RHE_CH02998 or RHE_PC00186
   KEGG R00895

23. R07396, EC 2.6.1.2, 2.6.1.42, 2.6.1.5, 2.6.1.57, 2.6.1.6, 2.6.1.73
   4-methylthio-2-oxobutanoate + L-glutamate <-> 2-oxoglutarate + L-methionine zwitterion  (intracellular)
   Genes: RHE_PF00273
   KEGG R07396

24. L-cysteate:2-oxoglutarate aminotransferase, EC 2.6.1.1
   2-oxoglutarate + L-cysteate(1-) <-> 3-sulfonatopyruvate(2-) + L-glutamate  (intracellular)
   Genes: RHE_CH02998 or RHE_PC00186 or MetaCyc_GJJ0_6130_MONOMER or MetaCyc_GJJ0_5769_MONOMER or MetaCyc_GJJ0_571_MONOMER or MetaCyc_GJJ0_1884_MONOMER or MetaCyc_GJJ0_3011_MONOMER
   KEGG R02433

25. (R)-2-hydroxyacid:NAD+ oxidoreductase, EC 1.1.1.-, 1.1.1.272, 1.1.1.337
   H(+) + NADH(2-) + 3-sulfonatopyruvate(2-) <-> (R)-3-sulfolactate + NAD(+)  (intracellular)
   Genes: RHE_PF00366
   KEGG R07136

26. (R)-2-hydroxyacid:NADP+ oxidoreductase, EC 1.1.1.-, 1.1.1.272, 1.1.1.338
   H(+) + 3-sulfonatopyruvate(2-) + NADPH <-> NADP(+) + (R)-3-sulfolactate  (intracellular)
   Genes: RHE_PF00366
   KEGG R07137

27. 3-sulfino-L-alanine:2-oxoglutarate aminotransferase, EC 2.6.1.-, 2.6.1.1
   2-oxoglutarate + 3-sulfino-L-alanine <-> 3-sulfinyl-pyruvate + L-glutamate  (intracellular)
   Genes: RHE_CH02998 or RHE_PC00186
   KEGG R02619

28. L-methionine methanethiol-lyase (deaminating;2-oxobutanoate-forming), EC 4.4.1.11
   H2O + L-methionine zwitterion <-> NH4(+) + 2-oxobutanoate + methanethiol  (intracellular)
   Genes: RHE_PF00019 or MetaCyc_GJJ0_4163_MONOMER
   KEGG R00654

29. O-Succinyl-L-homoserine succinate-lyase (deaminating; 2-oxobutanoate-forming), EC 2.5.1.48, 4.2.99.9
   H(+) + H2O + O-succinyl-L-homoserinate(1-) <-> 2 H(+) + NH4(+) + 2-oxobutanoate + succinate(2-)  (intracellular)
   Genes: RHE_PE00244 or MetaCyc_GJJ0_525_MONOMER
   KEGG R00999

30. L-cystathionine cysteine-lyase (deaminating; 2-oxobutanoate-forming), EC 4.4.1.1
   H2O + L-cystathionine dizwitterion <-> NH4(+) + 2-oxobutanoate + L-cysteine zwitterion  (intracellular)
   Genes: MetaCyc_GJJ0_1786_MONOMER
   KEGG R01001

31. L-Cysteine hydrogen-sulfide-lyase (deaminating; pyruvate-forming), EC 4.1.99.1, 4.4.1.1, 4.4.1.8
   H2O + L-cysteine zwitterion <-> H(+) + NH4(+) + pyruvate + hydrogen sulfide  (intracellular)
   Genes: RHE_CH01899
   KEGG R00782

32. O-acetyl-L-homoserine:hydrogen sulfide S-(3-amino-3-carboxypropyl)transferase, EC 2.5.1.49, 4.2.99.10, 4.2.99.8
   O-acetyl-L-homoserine zwitterion + hydrogen sulfide <-> homocysteine zwitterion + acetate  (intracellular)
   Genes: RHE_CH01577 or RHE_PE00244 or MetaCyc_GJJ0_1586_MONOMER
   KEGG R01287

33. O-Acetyl-L-homoserine succinate-lyase (adding cysteine), EC 2.5.1.48, 2.5.1.49, 4.2.99.9
   H(+) + acetate + L-cystathionine dizwitterion <-> L-cysteine zwitterion + O-acetyl-L-homoserine zwitterion  (intracellular)
   Genes: RHE_PE00244
   KEGG R03217

34. O-Succinyl-L-homoserine succinate-lyase (adding cysteine), EC 2.5.1.48, 4.2.99.9
   H(+) + succinate(2-) + L-cystathionine dizwitterion <-> L-cysteine zwitterion + O-succinyl-L-homoserinate(1-)  (intracellular)
   Genes: RHE_PE00244 or MetaCyc_GJJ0_525_MONOMER
   KEGG R03260

35. Trimethylaminoacetate:L-homosysteine S-methyltransferase, EC 2.1.1.5
   homocysteine zwitterion + betaine <-> N,N-dimethylglycine zwitterion + L-methionine zwitterion  (intracellular)
   Genes: RHE_CH02901 or RHE_PC00163
   KEGG R02821

36. L-Methionine:oxygen oxidoreductase (deaminating), EC 1.4.3.2
   H2O + dioxygen + L-methionine zwitterion <-> NH4(+) + hydrogen peroxide + 4-methylthio-2-oxobutanoate  (intracellular)
   Genes: RHE_PF00273
   KEGG R00648

37. L-Cystine L-Cysteine-lyase (deaminating), EC 4.4.1.1, 4.4.1.8
   H2O + L-cystine zwitterion <-> NH4(+) + pyruvate + 3-disulfanyl-L-alanine zwitterion  (intracellular)
   Genes: RHE_CH01899
   KEGG R02408

38. 5-Methyltetrahydropteroyltri-L-glutamate:L-homocysteine S-methyltransferase, EC 2.1.1.14
   homocysteine zwitterion + 5-methyltetrahydropteroyltri-L-glutamate(4-) <-> tetrahydropteroyltri-L-glutamate(4-) + L-methionine zwitterion  (intracellular)
   Genes: RHE_CH02901 or RHE_PC00163
   KEGG R04405

39. S-(5-deoxy-D-ribos-5-yl)-L-homocysteine homocysteine-lyase [(4S)-4,5-dihydroxypentan-2,3-dione-forming], EC 4.4.1.21
   homocysteine zwitterion + (S)-4,5-dihydroxypentane-2,3-dione <-> S-(5-deoxy-D-ribos-5-yl)-L-homocysteine zwitterion  (intracellular)
   KEGG R01291

40. S-Adenosyl-L-homocysteine homocysteinylribohydrolase, EC 3.2.2.9
   adenine + S-(5-deoxy-D-ribos-5-yl)-L-homocysteine zwitterion <-> S-adenosyl-L-homocysteine + H2O  (intracellular)
   Genes: RHE_CH00298 or MetaCyc_GJJ0_300_MONOMER
   KEGG R00194

41. Methylthioadenosine methylthioribohydrolase, EC 3.2.2.16, 3.2.2.9
   adenine + 5-S-methyl-5-thio-alpha-D-ribofuranose <-> 5'-S-methyl-5'-thioadenosine + H2O  (intracellular)
   Genes: RHE_CH00298
   KEGG R01401

42. 5-Methylthio-5-deoxy-D-ribose-1-phosphate ketol-isomerase, EC 5.3.1.23
   S-methyl-5-thio-alpha-D-ribose 1-phosphate(2-) <-> S-methyl-5-thio-D-ribulose 1-phosphate(2-)  (intracellular)
   KEGG R04420